A KEGG organism pathway
Organism: Pseudomonas sp. KUIN-1 (Prokaryotes > Bacteria > other Gammaproteobacteria > Pseudomonas)
Derived from the reference map by orthology, which does not show that the pathway is active here.

[Reactions]
  Trinitrotoluene => 4-Hydroxylamino-2,6-dinitrotoluene. Trinitrotoluene + 2 NADPH + 2 H+ <=> 4-Hydroxylamino-2,6-dinitrotoluene + 2 NADP+ + H2O (R08014, EC 1.-.-.-). Catalysed by N-ethylmaleimide reductase: KUIN1_28540, KUIN1_15350.
  Trinitrotoluene => 4-Hydroxylamino-2,6-dinitrotoluene. Trinitrotoluene + 2 NADH + 2 H+ <=> 4-Hydroxylamino-2,6-dinitrotoluene + 2 NAD+ + H2O (R08017, EC 1.-.-.-). Catalysed by N-ethylmaleimide reductase: KUIN1_28540, KUIN1_15350.
  Trinitrotoluene => 2-Hydroxylamino-4,6-dinitrotoluene. Trinitrotoluene + 2 NADH + 2 H+ <=> 2-Hydroxylamino-4,6-dinitrotoluene + 2 NAD+ + H2O (R08042, EC 1.-.-.-). Catalysed by N-ethylmaleimide reductase: KUIN1_28540, KUIN1_15350.

Name of this pathway: Nitrotoluene degradation - Pseudomonas sp. KUIN-1
KEGG pathway psku00633
Class: Metabolism > Xenobiotics biodegradation and metabolism
